One subsystem of BiGGr 2605619_8, a genome-scale metabolic model of Escherichia coli O16:H48 (genome 2605619.8): 132 reactions and 107 genes (part 1 of 2).
The model file names no subsystems; reactions are grouped by the subsystem or pathway that their identifiers have in BiGG, VMH, KEGG or MetaCyc, so a group may be only a fragment of its pathway.

reaction | equation | compartment | EC | gene rule | PMID
N-acetylmuramate transport via diffusion (extracellular to periplasm) | N-Acetylmuramate [extracellular space] → N-Acetylmuramate [periplasm] | several | - | IJAIGKOA_03445 or IJAIGKOA_02792 or IJAIGKOA_02341 or IJAIGKOA_01493 | -
N-acetylmuramate transport via PEP:Pyr PTS (periplasm) | N-Acetylmuramate [periplasm] + phosphonatoenolpyruvate [cytosol] → N-acetyl-beta-muramate 6-phosphate [cytosol] + pyruvate [cytosol] | several | - | IJAIGKOA_01284 and IJAIGKOA_01285 and IJAIGKOA_01286 and IJAIGKOA_01272 | -
Nitrate reductase (Ubiquinol-8) | nitrate [periplasm] + ubiquinol-8 [cytosol] → water [periplasm] + nitrite [periplasm] + ubiquinone-8 [cytosol] | several | - | IJAIGKOA_01504 and IJAIGKOA_01507 and IJAIGKOA_01505 and IJAIGKOA_01503 and IJAIGKOA_01506 | -
Nitrite Reductase (Menaquinole-8, periplasm) | 2 hydron [periplasm] + 3 menaquinol-8 [cytosol] + nitrite [periplasm] → 2 water [periplasm] + 3 menaquinone-8 [cytosol] + ammonium [periplasm] | several | - | IJAIGKOA_04098 and IJAIGKOA_04097 and IJAIGKOA_04096 and IJAIGKOA_04095 | -
DsbA protein reoxidation reaction (anaerobic) | Periplasmic protein disulfide isomerase I (reduced) [periplasm] + menaquinone-8 [cytosol] → Periplasmic protein disulfide isomerase I (oxidized) [periplasm] + menaquinol-8 [cytosol] | several | - | IJAIGKOA_02540 and IJAIGKOA_04316 | -
Nitrate reductase (Menaquinol-8) (periplasm) | 2 hydron [cytosol] + menaquinol-8 [cytosol] + nitrate [cytosol] → water [cytosol] + 2 hydron [periplasm] + menaquinone-8 [cytosol] + nitrite [cytosol] | several | - | (IJAIGKOA_02250 and IJAIGKOA_02249 and IJAIGKOA_02251 and IJAIGKOA_02252) or (IJAIGKOA_02495 and IJAIGKOA_02492 and IJAIGKOA_02493 and IJAIGKOA_02494) | -
thymidine transport in via proton symport (periplasm) | hydron [periplasm] + thymidine [periplasm] ⇌ hydron [cytosol] + thymidine [cytosol] | several | - | IJAIGKOA_01296 | -
adenosine transport in via proton symport (periplasm) | adenosine [periplasm] + hydron [periplasm] ⇌ adenosine [cytosol] + hydron [cytosol] | several | - | IJAIGKOA_01296 | -
cytidine transport in via proton symport (periplasm) | cytidine [periplasm] + hydron [periplasm] ⇌ cytidine [cytosol] + hydron [cytosol] | several | - | IJAIGKOA_01296 | -
Nitrate reductase (Ubiquinol-8) (periplasm) | 2 hydron [cytosol] + nitrate [cytosol] + ubiquinol-8 [cytosol] → water [cytosol] + 2 hydron [periplasm] + nitrite [cytosol] + ubiquinone-8 [cytosol] | several | - | (IJAIGKOA_02250 and IJAIGKOA_02249 and IJAIGKOA_02251 and IJAIGKOA_02252) or (IJAIGKOA_02495 and IJAIGKOA_02492 and IJAIGKOA_02493 and IJAIGKOA_02494) | -
Coprogen transport via ton system (extracellular) | Coprogen [extracellular space] + hydron [periplasm] → Coprogen [periplasm] + hydron [cytosol] | several | - | IJAIGKOA_02621 and IJAIGKOA_02467 and IJAIGKOA_00709 and IJAIGKOA_00708 | -
Coprogen transport via ABC system (periplasm) | ATP(4-) [cytosol] + Coprogen [periplasm] + water [cytosol] → ADP(3-) [cytosol] + Coprogen [cytosol] + hydron [cytosol] + hydrogenphosphate [cytosol] | several | - | IJAIGKOA_03608 and IJAIGKOA_03606 and IJAIGKOA_03607 | -
Ferric-dicitrate transport via ton system (extracellular) | Fe(III)dicitrate [extracellular space] + hydron [periplasm] → Fe(III)dicitrate [periplasm] + hydron [cytosol] | several | - | IJAIGKOA_02467 and IJAIGKOA_00709 and IJAIGKOA_00708 and IJAIGKOA_03876 | -
Iron transport from ferric-dicitrate via ABC system (periplasm) | ATP(4-) [cytosol] + Fe(III)dicitrate [periplasm] + water [cytosol] → ADP(3-) [cytosol] + 2 citrate(3-) [cytosol] + iron(3+) [cytosol] + hydron [cytosol] + hydrogenphosphate [cytosol] | several | - | IJAIGKOA_03880 and IJAIGKOA_03879 and IJAIGKOA_03878 and IJAIGKOA_03877 | -
Fe-enterobactin transport via ton system (extracellular) | Fe-enterobactin [extracellular space] + hydron [periplasm] → Fe-enterobactin [periplasm] + hydron [cytosol] | several | - | IJAIGKOA_03199 and IJAIGKOA_02467 and IJAIGKOA_00709 and IJAIGKOA_00708 | -
Fe-enterobactin transport via ABC system (periplasm) | ATP(4-) [cytosol] + Fe-enterobactin [periplasm] + water [cytosol] → ADP(3-) [cytosol] + Fe-enterobactin [cytosol] + hydron [cytosol] + hydrogenphosphate [cytosol] | several | - | IJAIGKOA_03193 and IJAIGKOA_03190 and IJAIGKOA_03192 and IJAIGKOA_03194 | -
Ferroxamine (minus Fe3) secretion (to extracellular) | Ferroxamine minus Fe(3) [periplasm] + hydron [periplasm] → Ferroxamine minus Fe(3) [extracellular space] + hydron [cytosol] | several | - | - | -
Fe(III)hydroxamate unloaded secretion (extracellular) | Fe(III)hydoxamate, unloaded [periplasm] + hydron [periplasm] → Fe(III)hydoxamate, unloaded [extracellular space] + hydron [cytosol] | several | - | - | -
Ferroxamine (minus Fe3) secretion (to periplasm) | Ferroxamine minus Fe(3) [cytosol] + hydron [periplasm] → Ferroxamine minus Fe(3) [periplasm] + hydron [cytosol] | several | - | - | -
Ferrichrome (minus Fe) secretion (to periplasm) | Ferrichrome minus Fe(III) [cytosol] + hydron [periplasm] → Ferrichrome minus Fe(III) [periplasm] + hydron [cytosol] | several | - | - | -
Ferrichrome (minus Fe) secretion (to extracellular) | Ferrichrome minus Fe(III) [periplasm] + hydron [periplasm] → Ferrichrome minus Fe(III) [extracellular space] + hydron [cytosol] | several | - | - | -
Nitrite Reductase (Ubiquinole-8, periplasm) | 2 hydron [periplasm] + nitrite [periplasm] + 3 ubiquinol-8 [cytosol] → 2 water [periplasm] + ammonium [periplasm] + 3 ubiquinone-8 [cytosol] | several | - | IJAIGKOA_04098 and IJAIGKOA_04097 and IJAIGKOA_04096 and IJAIGKOA_04095 | -
GlcNAc-anhMurNAc tripeptide transport in via proton symport (periplasm) | N-Acetyl-D-glucosamine(anhydrous)N-Acetylmuramyl-tripeptide [periplasm] + hydron [periplasm] → N-Acetyl-D-glucosamine(anhydrous)N-Acetylmuramyl-tripeptide [cytosol] + hydron [cytosol] | several | - | IJAIGKOA_03354 | -
GlcNAc-anhMurNAc tetrapeptide transport in via proton symport (periplasm) | N-Acetyl-D-glucosamine(anhydrous)N-Acetylmuramyl-tetrapeptide [periplasm] + hydron [periplasm] → N-Acetyl-D-glucosamine(anhydrous)N-Acetylmuramyl-tetrapeptide [cytosol] + hydron [cytosol] | several | - | IJAIGKOA_03354 | -
GlcNAc-anhMurNAc transport in via proton symport (periplasm) | N-Acetyl-D-glucosamine(anhydrous)N-Acetylmuramic acid [periplasm] + hydron [periplasm] → N-Acetyl-D-glucosamine(anhydrous)N-Acetylmuramic acid [cytosol] + hydron [cytosol] | several | - | IJAIGKOA_03354 | -
Coprogen unloaded secretion | Coprogen unloaded (no Fe(III)) [cytosol] + hydron [periplasm] → Coprogen unloaded (no Fe(III)) [periplasm] + hydron [cytosol] | several | - | - | -
Coprogen unloaded secretion (extracellular) | Coprogen unloaded (no Fe(III)) [periplasm] + hydron [periplasm] → Coprogen unloaded (no Fe(III)) [extracellular space] + hydron [cytosol] | several | - | - | -
Ferrichrome transport via ton system (extracellular) | Ferrichrome [extracellular space] + hydron [periplasm] → Ferrichrome [periplasm] + hydron [cytosol] | several | - | IJAIGKOA_02467 and IJAIGKOA_00709 and IJAIGKOA_00708 and IJAIGKOA_03609 | -
Ferrichrome transport via ABC system (periplasm) | ATP(4-) [cytosol] + Ferrichrome [periplasm] + water [cytosol] → ADP(3-) [cytosol] + Ferrichrome [cytosol] + hydron [cytosol] + hydrogenphosphate [cytosol] | several | - | IJAIGKOA_03606 and IJAIGKOA_03607 and IJAIGKOA_03608 | -
Aerobactin transport via ton system (extracellular) | Aerobactin [extracellular space] + hydron [periplasm] → Aerobactin [periplasm] + hydron [cytosol] | several | - | - | -
Aerobactin transport via ABC system (periplasm) | Aerobactin [periplasm] + ATP(4-) [cytosol] + water [cytosol] → ADP(3-) [cytosol] + Aerobactin [cytosol] + hydron [cytosol] + hydrogenphosphate [cytosol] | several | - | IJAIGKOA_03608 and IJAIGKOA_03606 and IJAIGKOA_03607 | -
Fe(III)hydroxamine transport via ton system (extracellular) | Fe(III)hydroxamate [extracellular space] + hydron [periplasm] → Fe(III)hydroxamate [periplasm] + hydron [cytosol] | several | - | IJAIGKOA_02467 and IJAIGKOA_00709 and IJAIGKOA_00708 and IJAIGKOA_03609 | -
Ferric-dicitrate transport via ABC system (periplasm) | ATP(4-) [cytosol] + Fe(III)hydroxamate [periplasm] + water [cytosol] → ADP(3-) [cytosol] + Fe(III)hydroxamate [cytosol] + hydron [cytosol] + hydrogenphosphate [cytosol] | several | - | IJAIGKOA_03608 and IJAIGKOA_03607 and IJAIGKOA_03606 | -
Fe(III)hydroxamate unloaded secretion | Fe(III)hydoxamate, unloaded [cytosol] + hydron [periplasm] → Fe(III)hydoxamate, unloaded [periplasm] + hydron [cytosol] | several | - | - | -
Ferric 2,3-dihydroxybenzoylserine transport via ton system (extracellular) | Ferric 2,3-dihydroxybenzoylserine [extracellular space] + hydron [periplasm] → Ferric 2,3-dihydroxybenzoylserine [periplasm] + hydron [cytosol] | several | - | (IJAIGKOA_02467 and IJAIGKOA_00709 and IJAIGKOA_00708 and IJAIGKOA_02916) or (IJAIGKOA_02467 and IJAIGKOA_00709 and IJAIGKOA_00708 and IJAIGKOA_01554) | -
Ferroxamine transport via ton system (extracellular) | Generic ferrioxamine-Fe-III [extracellular space] + hydron [periplasm] → Generic ferrioxamine-Fe-III [periplasm] + hydron [cytosol] | several | - | IJAIGKOA_03609 and IJAIGKOA_02467 and IJAIGKOA_00709 and IJAIGKOA_00708 | -
Ferroxamine transport via ABC system (periplasm) | ATP(4-) [cytosol] + Generic ferrioxamine-Fe-III [periplasm] + water [cytosol] → ADP(3-) [cytosol] + Generic ferrioxamine-Fe-III [cytosol] + hydron [cytosol] + hydrogenphosphate [cytosol] | several | - | IJAIGKOA_03607 and IJAIGKOA_03606 and IJAIGKOA_03608 | -
2,3-diaminopropionate transport in via proton symport | 2,3-diaminopropionate [periplasm] + hydron [periplasm] → 2,3-diaminopropionate [cytosol] + hydron [cytosol] | several | - | - | -
Fusidic acid transport via TolC system | Fusidic acid [periplasm] + hydron [periplasm] → Fusidic acid [extracellular space] + hydron [cytosol] | several | - | (IJAIGKOA_03324 and IJAIGKOA_00682 and IJAIGKOA_03325) or (IJAIGKOA_03324 and IJAIGKOA_00682 and IJAIGKOA_01240) | -
Fusidic acid transport via diffusion (extracellular to periplasm) | Fusidic acid [extracellular space] ⇌ Fusidic acid [periplasm] | several | - | IJAIGKOA_01493 or IJAIGKOA_02792 or IJAIGKOA_02341 or IJAIGKOA_03445 | -
Indole transport via proton symport, irreversible (periplasm) | hydron [periplasm] + 3H-indole [periplasm] → hydron [cytosol] + 3H-indole [cytosol] | several | - | IJAIGKOA_00560 | -
1-O-methyl-Beta-D-glucuronate transport via proton symport (periplasm) | hydron [periplasm] + 1-O-methyl-Beta-D-glucuronate [periplasm] → hydron [cytosol] + 1-O-methyl-Beta-D-glucuronate [cytosol] | several | - | IJAIGKOA_02097 | -
Nitrate reductase (Menaquinol-8) (periplasm) | menaquinol-8 [cytosol] + nitrate [periplasm] → water [periplasm] + menaquinone-8 [cytosol] + nitrite [periplasm] | several | - | IJAIGKOA_01503 and IJAIGKOA_01506 and IJAIGKOA_01507 | -
L-ascorbate transport via PEP:Pyr PTS (periplasm) | L-ascorbic acid [periplasm] + phosphonatoenolpyruvate [cytosol] → L-ascorbate-6-phosphate [cytosol] + pyruvate [cytosol] | several | - | IJAIGKOA_03968 and IJAIGKOA_03970 and IJAIGKOA_01286 and IJAIGKOA_01285 and IJAIGKOA_03969 | -
Maltotriose transport via diffusion (extracellular to periplasm) irreversible | Maltotriose [extracellular space] → Maltotriose [periplasm] | several | - | IJAIGKOA_04135 | -
Maltotriose transport via ABC system (periplasm) | ATP(4-) [cytosol] + water [cytosol] + Maltotriose [periplasm] → ADP(3-) [cytosol] + hydron [cytosol] + Maltotriose [cytosol] + hydrogenphosphate [cytosol] | several | - | IJAIGKOA_04138 and IJAIGKOA_04136 and IJAIGKOA_04139 and IJAIGKOA_04140 | -
MaltotetraoseMaltotriose transport via diffusion (extracellular to periplasm) irreversible | Maltotetraose [extracellular space] → Maltotetraose [periplasm] | several | - | IJAIGKOA_04135 | -
Maltotetraose transport via ABC system (periplasm) | ATP(4-) [cytosol] + water [cytosol] + Maltotetraose [periplasm] → ADP(3-) [cytosol] + hydron [cytosol] + Maltotetraose [cytosol] + hydrogenphosphate [cytosol] | several | - | IJAIGKOA_04139 and IJAIGKOA_04140 and IJAIGKOA_04138 and IJAIGKOA_04136 | -
MaltopentaoseMaltotriose transport via diffusion (extracellular to periplasm) irreversible | Maltopentaose [extracellular space] → Maltopentaose [periplasm] | several | - | IJAIGKOA_04135 | -
Maltopentaose transport via ABC system (periplasm) | ATP(4-) [cytosol] + water [cytosol] + Maltopentaose [periplasm] → ADP(3-) [cytosol] + hydron [cytosol] + Maltopentaose [cytosol] + hydrogenphosphate [cytosol] | several | - | IJAIGKOA_04136 and IJAIGKOA_04140 and IJAIGKOA_04139 and IJAIGKOA_04138 | -
Thiosulfate transport via diffusion (extracellular to periplasm) | Thiosulfate [extracellular space] ⇌ Thiosulfate [periplasm] | several | - | IJAIGKOA_03445 or IJAIGKOA_02792 or IJAIGKOA_02341 or IJAIGKOA_01493 | -
Thiosulfate transport via ABC system (periplasm) | ATP(4-) [cytosol] + water [cytosol] + Thiosulfate [periplasm] → ADP(3-) [cytosol] + hydron [cytosol] + hydrogenphosphate [cytosol] + Thiosulfate [cytosol] | several | - | (IJAIGKOA_01278 and IJAIGKOA_01279 and IJAIGKOA_01277 and IJAIGKOA_04256) or (IJAIGKOA_01279 and IJAIGKOA_01276 and IJAIGKOA_01277 and IJAIGKOA_01278) | -
Lipid (cold) A transport via ABC system (periplasm) | ATP(4-) [cytosol] + water [cytosol] + Cold adapted KDO(2)-lipid (A) [cytosol] → ADP(3-) [cytosol] + hydron [cytosol] + Cold adapted KDO(2)-lipid (A) [periplasm] + hydrogenphosphate [cytosol] | several | - | IJAIGKOA_02807 | -
Cold lipid A transport via ABC system (periplasm to extracellular) | ATP(4-) [cytosol] + water [cytosol] + Cold adapted KDO(2)-lipid (A) [periplasm] → ADP(3-) [cytosol] + hydron [cytosol] + Cold adapted KDO(2)-lipid (A) [extracellular space] + hydrogenphosphate [cytosol] | several | - | IJAIGKOA_03906 and IJAIGKOA_03907 and IJAIGKOA_00522 and IJAIGKOA_00520 and IJAIGKOA_00521 and IJAIGKOA_03703 and IJAIGKOA_03140 | -
D-methionine transport via diffusion (extracellular to periplasm) | D-Methionine [extracellular space] ⇌ D-Methionine [periplasm] | several | - | IJAIGKOA_03445 or IJAIGKOA_02792 or IJAIGKOA_02341 or IJAIGKOA_01493 | -
D-methionine transport via ABC system (periplasm) | ATP(4-) [cytosol] + water [cytosol] + D-Methionine [periplasm] → ADP(3-) [cytosol] + hydron [cytosol] + D-Methionine [cytosol] + hydrogenphosphate [cytosol] | several | - | IJAIGKOA_03560 and IJAIGKOA_03559 and IJAIGKOA_03561 | -
O16 antigen (flippase, cytoplasm to periplasm) | O16 antigen undecaprenyl diphosphate [cytosol] → O16 antigen undecaprenyl diphosphate [periplasm] | several | - | IJAIGKOA_01674 | -
1,4-alpha-D-glucan transport via diffusion (extracellular to periplasm) irreversible | 1,4-alpha-D-glucan [extracellular space] → 1,4-alpha-D-glucan [periplasm] | several | - | IJAIGKOA_04135 | -
1,4-alpha-D-glucan transport via ABC system (periplasm) | 1,4-alpha-D-glucan [periplasm] + ATP(4-) [cytosol] + water [cytosol] → 1,4-alpha-D-glucan [cytosol] + ADP(3-) [cytosol] + hydron [cytosol] + hydrogenphosphate [cytosol] | several | - | IJAIGKOA_04140 and IJAIGKOA_04138 and IJAIGKOA_04136 and IJAIGKOA_04139 | -
LalaDgluMdapDala (pentapeptide) transport via diffusion (extracellular to periplasm) | L-alanine-D-glutamate-meso-2,6-diaminoheptanedioate-D-alanine [extracellular space] ⇌ L-alanine-D-glutamate-meso-2,6-diaminoheptanedioate-D-alanine [periplasm] | several | - | IJAIGKOA_03445 or IJAIGKOA_02792 or IJAIGKOA_02341 or IJAIGKOA_01493 | -
Tetrapeptide (LalaDgluMdapDala) transport via ABC system (periplasm) | L-alanine-D-glutamate-meso-2,6-diaminoheptanedioate-D-alanine [periplasm] + ATP(4-) [cytosol] + water [cytosol] → L-alanine-D-glutamate-meso-2,6-diaminoheptanedioate-D-alanine [cytosol] + ADP(3-) [cytosol] + hydron [cytosol] + hydrogenphosphate [cytosol] | several | - | (IJAIGKOA_02476 and IJAIGKOA_02472 and IJAIGKOA_02475 and IJAIGKOA_02474 and IJAIGKOA_02473) or (IJAIGKOA_01531 and IJAIGKOA_01528 and IJAIGKOA_01530 and IJAIGKOA_01529) | -
LalaDgluMdap (tripeptide) transport via diffusion (extracellular to periplasm) | L-alanine-D-glutamate-meso-2,6-diaminoheptanedioate [extracellular space] ⇌ L-alanine-D-glutamate-meso-2,6-diaminoheptanedioate [periplasm] | several | - | IJAIGKOA_03445 or IJAIGKOA_02792 or IJAIGKOA_02341 or IJAIGKOA_01493 | -
Tripeptide (LalaDgluMdap) transport via ABC system (periplasm) | L-alanine-D-glutamate-meso-2,6-diaminoheptanedioate [periplasm] + ATP(4-) [cytosol] + water [cytosol] → L-alanine-D-glutamate-meso-2,6-diaminoheptanedioate [cytosol] + ADP(3-) [cytosol] + hydron [cytosol] + hydrogenphosphate [cytosol] | several | - | (IJAIGKOA_02474 and IJAIGKOA_02472 and IJAIGKOA_02475 and IJAIGKOA_02387 and IJAIGKOA_02473) or (IJAIGKOA_01531 and IJAIGKOA_01528 and IJAIGKOA_01530 and IJAIGKOA_01529) or (IJAIGKOA_02474 and IJAIGKOA_02472 and IJAIGKOA_02473 and IJAIGKOA_02475 and IJAIGKOA_02476) | -
GlcNAc-anhMurNAc transport via diffusion (extracellular to periplasm) | N-Acetyl-D-glucosamine(anhydrous)N-Acetylmuramic acid [extracellular space] ⇌ N-Acetyl-D-glucosamine(anhydrous)N-Acetylmuramic acid [periplasm] | several | - | IJAIGKOA_03445 or IJAIGKOA_02792 or IJAIGKOA_02341 or IJAIGKOA_01493 | -
Transport (cytoplasm to periplasm) | Undecaprenyl phosphate-4-amino-4-deoxy-L-arabinose [cytosol] → Undecaprenyl phosphate-4-amino-4-deoxy-L-arabinose [periplasm] | several | - | IJAIGKOA_01448 and IJAIGKOA_01449 | -
2-Acyl-sn-glycero-3-phosphoethanolamine (n-C12:0) transporter via facilitated diffusion (periplasm) | 2-Acyl-sn-glycero-3-phosphoethanolamine (n-C12:0) [periplasm] → 2-Acyl-sn-glycero-3-phosphoethanolamine (n-C12:0) [cytosol] | several | - | IJAIGKOA_00875 | -
2-Acyl-sn-glycero-3-phosphatidate (n-C12:0) transporter via facilitated diffusion (periplasm) | 2-dodecanoyl-sn-glycerol 3-phosphate [periplasm] → 2-dodecanoyl-sn-glycerol 3-phosphate [cytosol] | several | - | IJAIGKOA_00875 | -
2-Acyl-sn-glycero-3-phosphoglycerol (n-C18:0) transporter via facilitated diffusion (periplasm) | 2-Acyl-sn-glycero-3-phosphoglycerol (n-C18:0) [periplasm] → 2-Acyl-sn-glycero-3-phosphoglycerol (n-C18:0) [cytosol] | several | - | IJAIGKOA_00875 | -
2-Acyl-sn-glycero-3-phosphoglycerol (n-C14:1) transporter via facilitated diffusion (periplasm) | 2-Acyl-sn-glycero-3-phosphoglycerol (n-C14:1) [periplasm] → 2-Acyl-sn-glycero-3-phosphoglycerol (n-C14:1) [cytosol] | several | - | IJAIGKOA_00875 | -
2-Acyl-sn-glycero-3-phosphoglycerol (n-C16:1) transporter via facilitated diffusion (periplasm) | 2-Acyl-sn-glycero-3-phosphoglycerol (n-C16:1) [periplasm] → 2-Acyl-sn-glycero-3-phosphoglycerol (n-C16:1) [cytosol] | several | - | IJAIGKOA_00875 | -
2-Acyl-sn-glycero-3-phosphoglycerol (n-C18:1) transporter via facilitated diffusion (periplasm) | 2-Acyl-sn-glycero-3-phosphoglycerol (n-C18:1) [periplasm] → 2-Acyl-sn-glycero-3-phosphoglycerol (n-C18:1) [cytosol] | several | - | IJAIGKOA_00875 | -
Phosphatidylglycerol transport via ABC system (n-C16:1, periplasm) | ATP(4-) [cytosol] + water [cytosol] + Phosphatidylglycerol (dihexadec-9-enoyl, n-C16:1) [cytosol] → ADP(3-) [cytosol] + hydron [cytosol] + Phosphatidylglycerol (dihexadec-9-enoyl, n-C16:1) [periplasm] + hydrogenphosphate [cytosol] | several | - | IJAIGKOA_02807 | -

Subsystem: Transport